Alkaloid biosynthesis II in Homo sapiens
Subsystem of H. sapiens Recon 1 (pascalaldo/bigg_models_data), a genome-scale metabolic model of Homo sapiens. It holds 5 reactions and 5 genes.

reaction | equation | compartment | EC | gene rule | PMID
COKECBESr: Carboxylesterase (cocaine) (er) | cocaine + H2O → Benzoate + ecgonine methyl ester + H+ | endoplasmicReticulum | 3.1.1.1 | CES2 | 9169443
EGMESTr: ecgonine methyl esterase (ER) | ecgonine methyl ester + H2O → ecgonine + H+ + Methanol | endoplasmicReticulum | 3.1.1.- | AADAC | 8063807
ECGISOr: Ecgonine isomerase (ER) | ecgonine ⇌ pseudoecgonine | endoplasmicReticulum | 5.1.-.- | - | -
PECGONCOATr: Pseudoecgonine CoA transferase (ER) | ATP + Coenzyme A + H+ + pseudoecgonine → AMP + Pseudoecgonyl-CoA + Diphosphate | endoplasmicReticulum | - | - | -
NMPTRCOX: N-Methylputrescine:oxygen oxidoreductase (deaminating) | N-Methylputrescine + O2 → 1-Methylpyrrolinium + Hydrogen peroxide + Ammonium | cytosol | 1.4.3.6 | (AOC2) or (AOC2) or (AOC1) or (AOC3) | 2051998, 3111885

Genes: CES2, AADAC, AOC2, AOC1, AOC3